Pyruvate metabolism - Glaesserella parasuis ZJ0906
KEGG pathway hpaz00620
Organism: Glaesserella parasuis ZJ0906 (Prokaryotes > Bacteria > other Gammaproteobacteria > Glaesserella)
Projected from a reference pathway through KEGG orthologs, so not all of it need apply to this organism.
Class: Metabolism > Carbohydrate metabolism

Pyruvate oxidation, pyruvate => acetyl-CoA (module M00307, complete in this genome)
(1) Pyruvate + Thiamin diphosphate => 2-(alpha-Hydroxyethyl)thiamine diphosphate. Pyruvate + Thiamin diphosphate <=> 2-(alpha-Hydroxyethyl)thiamine diphosphate + CO2 (R00014, EC 1.2.4.1). Catalysed by pyruvate dehydrogenase E1 component: aceE (K756_03430).
(2) 2-(alpha-Hydroxyethyl)thiamine diphosphate + Enzyme N6-(lipoyl)lysine <=> [Dihydrolipoyllysine-residue acetyltransferase] S-acetyldihydrolipoyllysine + Thiamin diphosphate (R03270, EC 1.2.4.1). Catalysed by pyruvate dehydrogenase E1 component: aceE.
(3) [Dihydrolipoyllysine-residue acetyltransferase] S-acetyldihydrolipoyllysine <=> Acetyl-CoA + Enzyme N6-(dihydrolipoyl)lysine. Acetyl-CoA + Enzyme N6-(dihydrolipoyl)lysine <=> CoA + [Dihydrolipoyllysine-residue acetyltransferase] S-acetyldihydrolipoyllysine (R02569, EC 2.3.1.12). Catalysed by pyruvate dehydrogenase E2 component (dihydrolipoyllysine-residue acetyltransferase): K756_03435.
* Alternative to steps 1-3: Pyruvate => Acetyl-CoA. Pyruvate + CoA + NAD+ <=> Acetyl-CoA + CO2 + NADH + H+ (R00209, EC 1.2.1.104). Catalysed by pyruvate dehydrogenase E1 component: aceE; dihydrolipoyl dehydrogenase: K756_03440; pyruvate dehydrogenase E2 component (dihydrolipoyllysine-residue acetyltransferase): K756_03435.
(4) Enzyme N6-(dihydrolipoyl)lysine <=> Enzyme N6-(lipoyl)lysine. Enzyme N6-(dihydrolipoyl)lysine + NAD+ <=> Enzyme N6-(lipoyl)lysine + NADH + H+ (R07618, EC 1.8.1.4). Catalysed by dihydrolipoyl dehydrogenase: K756_03440.

Phosphate acetyltransferase-acetate kinase pathway, acetyl-CoA => acetate (module M00579, complete in this genome)
(1) Acetyl-CoA <=> Acetyl phosphate. Acetyl-CoA + Orthophosphate <=> CoA + Acetyl phosphate (R00230, EC 2.3.1.8). Catalysed by phosphate acetyltransferase: K756_04460.
(2) Acetyl phosphate <=> Acetate. ATP + Acetate <=> ADP + Acetyl phosphate (R00315, EC 2.7.2.1). Catalysed by acetate kinase: K756_04465.

CAM (Crassulacean acid metabolism), dark (module M00168, complete in this genome)
(1) Phosphoenolpyruvate + CO2 => Oxaloacetate. Orthophosphate + Oxaloacetate <=> H2O + Phosphoenolpyruvate + CO2 (R00345, EC 4.1.1.31). Catalysed by phosphoenolpyruvate carboxylase: K756_04740.
(2) Oxaloacetate <=> (S)-Malate. (S)-Malate + NAD+ <=> Oxaloacetate + NADH + H+ (R00342, EC 1.1.1.37). Catalysed by malate dehydrogenase: K756_02245.

Further reactions
* (S)-Malate <=> Pyruvate + CO2. (S)-Malate + NADP+ <=> Pyruvate + CO2 + NADPH + H+ (R00216, EC 1.1.1.40). Catalysed by malate dehydrogenase (oxaloacetate-decarboxylating)(NADP+): K756_07835.
* Phosphoenolpyruvate => Pyruvate. ATP + Pyruvate <=> ADP + Phosphoenolpyruvate (R00200, EC 2.7.1.40). Catalysed by pyruvate kinase: K756_07800.
* Acetyl-CoA + Formate <=> Pyruvate. Acetyl-CoA + Formate <=> CoA + Pyruvate (R00212, EC 2.3.1.54). Catalysed by formate C-acetyltransferase: K756_06295.
* Acetyl-CoA => Malonyl-CoA. ATP + Acetyl-CoA + HCO3- <=> ADP + Orthophosphate + Malonyl-CoA (R00742, EC 6.4.1.2). Catalysed by acetyl-CoA carboxylase, biotin carboxylase subunit: K756_00225; acetyl-CoA carboxylase carboxyl transferase subunit alpha: K756_08550; acetyl-CoA carboxylase carboxyl transferase subunit beta: K756_04430; acetyl-CoA carboxylase biotin carboxyl carrier protein: K756_00220.
* Acetyl-CoA => alpha-Isopropylmalate. alpha-Isopropylmalate + CoA <=> Acetyl-CoA + 3-Methyl-2-oxobutanoic acid + H2O (R01213, EC 2.3.3.13). Catalysed by 2-isopropylmalate synthase: K756_09060.
* (R)-Lactate <=> Pyruvate. (R)-Lactate + NAD+ <=> Pyruvate + NADH + H+ (R00704, EC 1.1.1.28). Catalysed by D-lactate dehydrogenase: K756_08105.
* Oxaloacetate <=> Phosphoenolpyruvate. ATP + Oxaloacetate <=> ADP + Phosphoenolpyruvate + CO2 (R00341, EC 4.1.1.49). Catalysed by phosphoenolpyruvate carboxykinase (ATP): K756_03105.
* Phosphoenolpyruvate => Pyruvate. Nucleoside triphosphate + Pyruvate <=> NDP + Phosphoenolpyruvate (R02320, EC 2.7.1.40). Catalysed by pyruvate kinase: K756_07800.
* Oxaloacetate => Pyruvate. Oxaloacetate + 2 Sodium cation <=> Pyruvate + CO2 + 2 Sodium cation (R12212, EC 7.2.4.2). Catalysed by carboxybiotin decarboxylase: K756_01235.
* (S)-Malate <=> Fumarate. (S)-Malate <=> Fumarate + H2O (R01082, EC 4.2.1.2). Catalysed by fumarate hydratase, class II: fumC (K756_10950).
* Fumarate => Succinate. Quinone + Succinate <=> Hydroquinone + Fumarate (R02164, EC 1.3.5.1). Catalysed by succinate dehydrogenase flavoprotein subunit: K756_07135; succinate dehydrogenase iron-sulfur subunit: K756_07130; succinate dehydrogenase subunit C: K756_07125; succinate dehydrogenase subunit D: K756_07120.
* (R)-S-Lactoylglutathione => (R)-Lactate. (R)-S-Lactoylglutathione + H2O <=> Glutathione + (R)-Lactate (R01736, EC 3.1.2.6). Catalysed by hydroxyacylglutathione hydrolase: K756_00355, K756_07335.
* (R)-S-Lactoylglutathione <=> Methylglyoxal. (R)-S-Lactoylglutathione <=> Glutathione + Methylglyoxal (R02530, EC 4.4.1.5). Catalysed by lactoylglutathione lyase: K756_07880.

Modules complete in this genome
* Phosphate acetyltransferase-acetate kinase pathway, acetyl-CoA => acetate (M00579)
* CAM (Crassulacean acid metabolism), dark (M00168)
* Pyruvate oxidation, pyruvate => acetyl-CoA (M00307)
